Pathway: Arabinogalactan biosynthesis - Mycobacterium - Cellulomonas sp. NTE-D12
KEGG pathway celn00572
Organism: Cellulomonas sp. NTE-D12 (Prokaryotes > Bacteria > Actinomycetota > Cellulomonas)
The steps and any description are KEGG's general ones. This genome's genes are matched to them by orthology.
Only part of this genome's gene assignments is listed here.
Class: Metabolism > Glycan biosynthesis and metabolism

[Reactions]
  GlcNAc-pyrophosphoryldecaprenol + dTDP-L-rhamnose => Rhamnosyl-N-acetyl-glucosaminyl-decaprenyl diphosphate. dTDP-L-rhamnose + GlcNAc-pyrophosphoryldecaprenol <=> dTDP + Rhamnosyl-N-acetyl-glucosaminyl-decaprenyl diphosphate (R12077, EC 2.4.1.289). Catalysed by N-acetylglucosaminyl-diphospho-decaprenol L-rhamnosyltransferase: wbbL (CELD12_23040).
